A KEGG organism pathway
Organism: Salmonella enterica subsp. enterica serovar Typhimurium LT2 (Prokaryotes > Bacteria > Enterobacteria > Salmonella)
Projected from a reference pathway through KEGG orthologs, so not all of it need apply to this organism.

Genes:
  STM4510: putative aspartate racemase [K01779; EC 5.1.1.13]

This pathway is Nonribosomal peptide structures - Salmonella enterica subsp. enterica serovar Typhimurium LT2.
KEGG pathway stm01054
Class: Metabolism > Metabolism of terpenoids and polyketides
